1033741.6 (emmamglass/ProbioticsAndWomensHealth): Vitamin B6 metabolism
Organism: Microvirga massiliensis
13 reactions and 16 genes.
The model file names no subsystems; reactions are grouped by the subsystem or pathway that their identifiers have in BiGG, VMH, KEGG or MetaCyc, so a group may be only a fragment of its pathway.
The model names genes by KEGG entries, such as mico:GDR74_06410. These are probably homologs, not this organism's own genes.

1. Pyridoxine:oxygen oxidoreductase (deaminating), EC 1.1.3.12, 1.4.3.5
   Pyridoxol + O2 → Pyridoxal + H2O2  (cytosol)
   Genes: mico:GDR74_06410 or mtea:DK419_26345

2. Rxnbwi-11.D, EC 2.7.1.35
   ATP + Pyridoxal ⇌ ADP + Pyridoxal phosphate + H+  (cytosol)
   Genes: mtea:DK419_08855 or rsk:RSKD131_0231

3. PYRIDOXINE-4-DEHYDROGENASE-RXN, EC 1.1.1.65
   NADP + Pyridoxol ⇌ NADPH + H+ + Pyridoxal  (cytosol)
   Genes: rru:Rru_A1059 or pmad:BAY61_21825 or bur:Bcep18194_B2855 or msal:DSM43276_01415

4. Pyridoxamine:oxygen oxidoreductase (deaminating), EC 1.4.3.5
   PM + H2O + O2 → NH3 + H2O2 + Pyridoxal  (cytosol)
   Genes: mico:GDR74_06410 or mtea:DK419_26345

5. 2.7.1.35 (Plastidal), EC 2.7.1.-
   ATP + Pyridoxol ⇌ ADP + H+ + Pyridoxine phosphate  (cytosol)
   Genes: mtea:DK419_08855 or rsk:RSKD131_0231

6. 1.4.3.5 (Plastidal)
   Pyridoxine phosphate + O2 → Pyridoxal phosphate + H2O2  (cytosol)
   Genes: mico:GDR74_06410 or mtea:DK419_26345

7. 2.7.1.35 (Plastidal)
   ATP + PM ⇌ ADP + H+ + Pyridoxamine phosphate  (cytosol)
   Genes: mtea:DK419_08855 or rsk:RSKD131_0231

8. 1.4.3.5 (Plastidal)
   Pyridoxamine phosphate + H2O + O2 → NH3 + Pyridoxal phosphate + H2O2  (cytosol)
   Genes: mico:GDR74_06410 or mtea:DK419_26345

9. O-Phospho-4-hydroxy-L-threonine phospho-lyase (adding water), EC 4.2.3.1
   4-(Phosphonooxy)-threonine + H2O → 4-Hydroxy-L-threonine + Phosphate  (cytosol)
   Genes: camp:CFT03427_1061 or miv:C4E04_14845

10. NAD-dependent threonine 4-phosphate dehydrogenase, EC 1.1.1.262
   NAD + 4-(Phosphonooxy)-threonine ⇌ 2-Amino-3-oxo-4-phosphonooxybutyrate + NADH + H+  (cytosol)
   Genes: dts:BI380_15110 or moc:BB934_16480 or rhj:HZY79_12550 or miv:C4E04_12635

11. rxn05116
   H+ + 2-Amino-3-oxo-4-phosphonooxybutyrate → 3-Amino-2-oxopropyl phosphate + CO2  (cytosol)
   Genes: dts:BI380_15110 or moc:BB934_16480 or rhj:HZY79_12550 or miv:C4E04_12635

12. pyridoxine 5'-phosphate synthase, EC 2.6.99.2
   3-Amino-2-oxopropyl phosphate + 1-deoxy-D-xylulose5-phosphate → 2 H2O + Phosphate + H+ + Pyridoxine phosphate  (cytosol)
   Genes: miv:C4E04_09535

13. O-Phospho-4-hydroxy-L-threonine:2-oxoglutarate aminotransferase, EC 2.6.1.52
   4-(Phosphonooxy)-threonine + 2-Oxoglutarate ⇌ 2-Oxo-3-hydroxy-4-phosphobutanoate + L-Glutamate  (cytosol)
   Genes: miv:C4E04_17050